One subsystem of acIII-FNE-F8_SEED_model (celawson87/reverseEcology), a genome-scale metabolic model of an organism or community that the file does not name: 9 reactions and 7 genes.
The model file names no subsystems; reactions are grouped by the subsystem or pathway that their identifiers have in BiGG, VMH, KEGG or MetaCyc, so a group may be only a fragment of its pathway.

- NADP + Isocitrate <=> H+ + Oxalosuccinate + NADPH in the cytosol_0. Isocitrate:NADP+ oxidoreductase (decarboxylating) (EC 1.1.1.42), encoded by acIII-FNE-F8_CDS_2737.
- H+ + Oxalosuccinate => CO2 + 2-Oxoglutarate in the cytosol_0. Oxalosuccinate:NADP+ oxidoreductase (decarboxylating) (EC 1.1.1.42), encoded by acIII-FNE-F8_CDS_2737.
- H+ + 2-Oxoglutarate + TPP => 3-Carboxy-1-hydroxypropyl-ThPP + CO2 in the cytosol_0. 2-Oxoglutarate:Thiamin diphosphate 2-oxidoreductase(decarboxylating (EC 1.2.4.2), encoded by acIII-FNE-F8_CDS_4052.
- Lipoamide + 3-Carboxy-1-hydroxypropyl-ThPP <=> S-Succinyldihydrolipoamide + TPP in the cytosol_0. 3-Carboxy-1-hydroxypropyl-ThPP:lipoamde (EC 1.2.4.2), encoded by acIII-FNE-F8_CDS_4052.
- Isocitrate <=> cis-Aconitate + H2O in the cytosol_0. isocitrate hydro-lyase (EC 4.2.1.3), encoded by acIII-FNE-F8_CDS_3782 and acIII-FNE-F8_CDS_3782.
- Citrate <=> cis-Aconitate + H2O in the cytosol_0. citrate hydro-lyase (EC 4.2.1.3), encoded by acIII-FNE-F8_CDS_3782 and acIII-FNE-F8_CDS_3782.
- L-Malate <=> H2O + Fumarate in the cytosol_0. (S)-Malate hydro-lyase (EC 4.2.1.2), encoded by acIII-FNE-F8_CDS_3567.
- Oxaloacetate + H2O + Acetyl-CoA => Citrate + H+ + CoA in the cytosol_0. Citrate oxaloacetate-lyase ((pro-3S)-CH2COO- -> acetyl-CoA) (EC 2.3.3.1), encoded by acIII-FNE-F8_CDS_3491.
- Succinate + ATP + CoA <=> Succinyl-CoA + Phosphate + ADP in the cytosol_0. Succinate:CoA ligase (ADP-forming) (EC 6.2.1.4), encoded by acIII-FNE-F8_CDS_2747 and acIII-FNE-F8_CDS_2746.

Subsystem: Citrate cycle (TCA cycle)